Thiamine metabolism - Bacillus amyloliquefaciens IT-45
KEGG pathway bami00730
Organism: Bacillus amyloliquefaciens IT-45 (Prokaryotes > Bacteria > Bacilli > Bacillus)
Projected from a reference pathway through KEGG orthologs, so not all of it need apply to this organism.
Class: Metabolism > Metabolism of cofactors and vitamins

Thiamine biosynthesis, prokaryotes, AIR (+ DXP/glycine) => TMP/TPP (module M00895, complete in this genome):
1) Sulfur-carrier protein => Adenylyl-[sulfur-carrier protein]. Sulfur-carrier protein + ATP <=> Adenylyl-[sulfur-carrier protein] + Diphosphate (R07459, EC 2.7.7.73). Catalysed by sulfur carrier protein ThiS adenylyltransferase: KSO_013985.
2) Adenylyl-[sulfur-carrier protein] => Thiocarboxy-[sulfur-carrier protein]. [Enzyme]-S-sulfanylcysteine + Adenylyl-[sulfur-carrier protein] + Reduced acceptor <=> AMP + Thiocarboxy-[sulfur-carrier protein] + [Enzyme]-cysteine + Acceptor (R07461, EC 2.8.1.4). Catalysed by tRNA uracil 4-sulfurtransferase: KSO_005770.
3) New starting compound: Glycine => Iminoglycine. Glycine + Oxygen <=> Iminoglycine + Hydrogen peroxide (R07463, EC 1.4.3.19). Catalysed by glycine oxidase: KSO_014000.
4) 1-Deoxy-D-xylulose 5-phosphate + Iminoglycine + Thiocarboxy-[sulfur-carrier protein] => 2-[(2R,5Z)-2-Carboxy-4-methylthiazol-5(2H)-ylidene]ethyl phosphate. 1-Deoxy-D-xylulose 5-phosphate + Iminoglycine + Thiocarboxy-[sulfur-carrier protein] <=> 2-[(2R,5Z)-2-Carboxy-4-methylthiazol-5(2H)-ylidene]ethyl phosphate + Sulfur-carrier protein + 2 H2O (R10247, EC 2.8.1.10). Catalysed by thiazole synthase: thiG (KSO_013990).
5) 2-[(2R,5Z)-2-Carboxy-4-methylthiazol-5(2H)-ylidene]ethyl phosphate <=> 2-(2-Carboxy-4-methylthiazol-5-yl)ethyl phosphate (R09977, EC 5.3.99.10). Catalysed by thiazole tautomerase (transcriptional regulator TenI): KSO_014005.
6) New starting compound: Aminoimidazole ribotide => 4-Amino-2-methyl-5-(phosphooxymethyl)pyrimidine. Aminoimidazole ribotide + S-Adenosyl-L-methionine <=> 4-Amino-2-methyl-5-(phosphooxymethyl)pyrimidine + 5'-Deoxyadenosine + L-Methionine + Formate + CO (R03472, EC 4.1.99.17). Catalysed by phosphomethylpyrimidine synthase: KSO_015380.
7) 4-Amino-2-methyl-5-(phosphooxymethyl)pyrimidine => 4-Amino-5-hydroxymethyl-2-methylpyrimidine diphosphate. ATP + 4-Amino-2-methyl-5-(phosphooxymethyl)pyrimidine <=> ADP + 4-Amino-5-hydroxymethyl-2-methylpyrimidine diphosphate (R04509, EC 2.7.4.7). Catalysed by hydroxymethylpyrimidine/phosphomethylpyrimidine kinase: KSO_013980.
8) 4-Amino-5-hydroxymethyl-2-methylpyrimidine diphosphate + 2-(2-Carboxy-4-methylthiazol-5-yl)ethyl phosphate => Thiamin monophosphate. 4-Amino-5-hydroxymethyl-2-methylpyrimidine diphosphate + 2-(2-Carboxy-4-methylthiazol-5-yl)ethyl phosphate <=> Thiamin monophosphate + Diphosphate + CO2 (R10712, EC 2.5.1.3). Catalysed by thiamine-phosphate pyrophosphorylase: thiE (KSO_001325).
9) Thiamin monophosphate => Thiamin diphosphate. ATP + Thiamin monophosphate <=> ADP + Thiamin diphosphate (R00617, EC 2.7.4.16). Catalysed by thiamine-monophosphate kinase: KSO_016595.

Thiamine salvage pathway, HMP/HET => TMP (module M00899, complete in this genome):
1) 5-(2-Hydroxyethyl)-4-methylthiazole => 4-Methyl-5-(2-phosphooxyethyl)thiazole. ATP + 5-(2-Hydroxyethyl)-4-methylthiazole <=> ADP + 4-Methyl-5-(2-phosphooxyethyl)thiazole (R04448, EC 2.7.1.50). Catalysed by hydroxyethylthiazole kinase: KSO_001320.
2) New starting compound: 4-Amino-5-hydroxymethyl-2-methylpyrimidine => 4-Amino-2-methyl-5-(phosphooxymethyl)pyrimidine. ATP + 4-Amino-5-hydroxymethyl-2-methylpyrimidine <=> ADP + 4-Amino-2-methyl-5-(phosphooxymethyl)pyrimidine (R03471, EC 2.7.1.49). Catalysed by hydroxymethylpyrimidine/phosphomethylpyrimidine kinase: KSO_013980.
3) 4-Amino-2-methyl-5-(phosphooxymethyl)pyrimidine => 4-Amino-5-hydroxymethyl-2-methylpyrimidine diphosphate. Reaction R04509 (KSO_013980), as in step 7 of module M00895.
4) 4-Amino-5-hydroxymethyl-2-methylpyrimidine diphosphate + 4-Methyl-5-(2-phosphooxyethyl)thiazole => Thiamin monophosphate. 4-Amino-5-hydroxymethyl-2-methylpyrimidine diphosphate + 4-Methyl-5-(2-phosphooxyethyl)thiazole <=> Diphosphate + Thiamin monophosphate (R03223, EC 2.5.1.3). Catalysed by thiamine-phosphate pyrophosphorylase: thiE.

Further reactions:
* Thiamin monophosphate => Thiamine. Thiamin monophosphate + H2O <=> Thiamine + Orthophosphate (R02135, EC 3.1.3.1, 3.1.3.100). Catalysed by alkaline phosphatase: KSO_015040; ribosome biogenesis GTPase / thiamine phosphate phosphatase: KSO_011550.
* Thiamine => Thiamin diphosphate. ATP + Thiamine <=> AMP + Thiamin diphosphate (R00619, EC 2.7.6.2). Catalysed by thiamine pyrophosphokinase: KSO_011540.
* Thiamin diphosphate => Thiamin monophosphate. Thiamin diphosphate + H2O <=> Thiamin monophosphate + Orthophosphate (R00615, EC 3.6.1.-). Catalysed by ribosome biogenesis GTPase / thiamine phosphate phosphatase: KSO_011550.
* Thiamin diphosphate => Thiamin triphosphate. Thiamin diphosphate + ADP <=> Thiamin triphosphate + AMP (R11319, EC 2.7.4.3). Catalysed by adenylate kinase: adk (KSO_018715).
* Thiamine => 4-Amino-5-hydroxymethyl-2-methylpyrimidine + 5-(2-Hydroxyethyl)-4-methylthiazole. Thiamine + H2O <=> 4-Amino-5-hydroxymethyl-2-methylpyrimidine + 5-(2-Hydroxyethyl)-4-methylthiazole + H+ (R02133, EC 3.5.99.2). Catalysed by thiaminase (transcriptional activator TenA): KSO_014010.
* N-Formyl-4-amino-5-aminomethyl-2-methylpyrimidine => 4-Amino-5-aminomethyl-2-methylpyrimidine. N-Formyl-4-amino-5-aminomethyl-2-methylpyrimidine + H2O <=> 4-Amino-5-aminomethyl-2-methylpyrimidine + Formate (R11313, EC 3.5.1.-). Catalysed by formylaminopyrimidine deformylase: KSO_011775.
* 4-Amino-5-aminomethyl-2-methylpyrimidine => 4-Amino-5-hydroxymethyl-2-methylpyrimidine. 4-Amino-5-aminomethyl-2-methylpyrimidine + H2O <=> 4-Amino-5-hydroxymethyl-2-methylpyrimidine + Ammonia (R09993, EC 3.5.99.2). Catalysed by thiaminase (transcriptional activator TenA): KSO_014010.
* D-Glyceraldehyde 3-phosphate + Pyruvate => 1-Deoxy-D-xylulose 5-phosphate. Pyruvate + D-Glyceraldehyde 3-phosphate <=> 1-Deoxy-D-xylulose 5-phosphate + CO2 (R05636, EC 2.2.1.7). Catalysed by 1-deoxy-D-xylulose-5-phosphate synthase: KSO_008080.
* [Enzyme]-cysteine + L-Cysteine => [Enzyme]-S-sulfanylcysteine. [Enzyme]-cysteine + L-Cysteine <=> [Enzyme]-S-sulfanylcysteine + L-Alanine (R07460, EC 2.8.1.7). Catalysed by cysteine desulfurase: KSO_005765, KSO_006595, KSO_006760.

Modules complete in this genome:
* Thiamine salvage pathway, HMP/HET => TMP (M00899)
* Thiamine biosynthesis, prokaryotes, AIR (+ DXP/glycine) => TMP/TPP (M00895)
